im-/export in Arabidopsis thaliana
Subsystem of Arnold2014_fum2_Cntl_Loopless_Rmin (HAHerrmann/FluxSamplingCol0Fum2), a genome-scale metabolic model of Arabidopsis thaliana. It holds 1 reaction.

Boundary reactions, cytosol, both ways: H+, proton.